One subsystem of Generated by homology with MetaCyc database (JunGeng/Microbiota-D3), a genome-scale metabolic model of an organism or community that the file does not name: 7 reactions and 7 genes.

reaction | equation | compartment | EC | gene rule | PMID
serine hydroxymethyltransferase;5,10-methylenetetrahydrofolate:glycine hydroxymethyltransferase | L-serine + H4PteGlun <=> glycine + (-)CH2H4folate + H2O | system | 2.1.2.1 | WP_004610797.1 | -
NADP-dependent methylene tetrahydrofolate dehydrogenase;NADP+-dependent methylenetetrahydrofolate dehydrogenase;NADP-dependent methylenetetrahydrofolate dehydrogenase;5,10-methylenetetrahydrofolate:NADP+ oxidoreductase | (-)CH2H4folate + NADP+ <=> 5-10-METHENYL-THF-GLU-N + NADPH | system | 1.5.1.5 | WP_039904854.1 | -
methenyl tetrahydrofolate cyclohydrolase;methenyltetrahydrofolate cyclohydrolase;5,10-methenyltetrahydrofolate 5-hydrolase (decyclizing);5,10-methenyl-tetrahydropteroyl-[gamma-Glu] 5-hydrolase (decyclizing) | 5-10-METHENYL-THF-GLU-N + H2O <=> FORMYL-THF-GLU-N + H+ | system | 3.5.4.9 | WP_039904854.1 | -
2-iminopropanoate deaminase | 2-iminopropanoate + H2O => ammonium + pyruvate | system | 3.5.99.10 | WP_004608966.1 | -
pyruvate synthase;pyruvate:ferredoxin oxidoreductase;pyruvate ferredoxin oxidoreductase;pyruvate-ferredoxin oxidoreductase | CoA + 2 Oxidized-ferredoxins + pyruvate <=> acetyl-CoA + CO2 + H+ + 2 Reduced-ferredoxins | system | 1.2.7.1 | WP_004608867.1 | -
phosphate acetyltransferase;phosphotransacetylase | acetyl-CoA + phosphate <=> acetyl phosphate + CoA | system | 2.3.1.8 | WP_004610108.1 | -
acetate kinase | acetate + ATP <=> acetyl phosphate + ADP | system | 2.7.2.1 | WP_004608701.1 or WP_004610243.1 | -

Genes: WP_004610797.1, WP_004608966.1, WP_004608701.1, WP_004610243.1, WP_004608867.1, WP_004610108.1, WP_039904854.1

Subsystem: purine nucleobases degradation II (anaerobic)